Biosynthesis of cofactors - Sphingomonas nostoxanthinifaciens
KEGG pathway snos01240
Organism: Sphingomonas nostoxanthinifaciens (Prokaryotes > Bacteria > Alphaproteobacteria > Sphingomonas)
The steps and any description are KEGG's general ones. This genome's genes are matched to them by orthology.
Only part of this genome's gene assignments is listed here.
Class: Pathway map

Pimeloyl-ACP biosynthesis, BioC-BioH pathway, malonyl-ACP => pimeloyl-ACP (module M00572, complete in this genome):
1) Malonyl-[acyl-carrier protein] => Malonyl-[acp] methyl ester. Reaction R09543.
2) Malonyl-[acp] methyl ester => 3-Ketoglutaryl-[acp] methyl ester. Malonyl-[acp] methyl ester + Malonyl-[acyl-carrier protein] <=> 3-Ketoglutaryl-[acp] methyl ester + CO2 + Acyl-carrier protein (R10115, EC 2.3.1.179). Catalysed by 3-oxoacyl-[acyl-carrier-protein] synthase II: fabF (K8P63_10935).
3) 3-Ketoglutaryl-[acp] methyl ester => 3-Hydroxyglutaryl-[acp] methyl ester. 3-Ketoglutaryl-[acp] methyl ester + NADPH + H+ <=> 3-Hydroxyglutaryl-[acp] methyl ester + NADP+ (R10116, EC 1.1.1.100). Catalysed by 3-oxoacyl-[acyl-carrier protein] reductase: K8P63_00675, K8P63_07590, fabG (K8P63_10945).
4) 3-Hydroxyglutaryl-[acp] methyl ester => Enoylglutaryl-[acp] methyl ester. 3-Hydroxyglutaryl-[acp] methyl ester <=> Enoylglutaryl-[acp] methyl ester + H2O (R10117, EC 4.2.1.59). Catalysed by 3-hydroxyacyl-[acyl-carrier-protein] dehydratase: fabZ (K8P63_03950).
5) Enoylglutaryl-[acp] methyl ester => Glutaryl-[acp] methyl ester. Enoylglutaryl-[acp] methyl ester + NADPH + H+ <=> Glutaryl-[acp] methyl ester + NADP+ (R10118, EC 1.3.1.10). Catalysed by enoyl-[acyl-carrier protein] reductase I: fabI (K8P63_00380).
6) Glutaryl-[acp] methyl ester => 3-Ketopimeloyl-[acp] methyl ester. Glutaryl-[acp] methyl ester + Malonyl-[acyl-carrier protein] <=> 3-Ketopimeloyl-[acp] methyl ester + CO2 + Acyl-carrier protein (R10119, EC 2.3.1.179). Catalysed by 3-oxoacyl-[acyl-carrier-protein] synthase II: fabF.
7) 3-Ketopimeloyl-[acp] methyl ester => 3-Hydroxypimeloyl-[acp] methyl ester. 3-Ketopimeloyl-[acp] methyl ester + NADPH + H+ <=> 3-Hydroxypimeloyl-[acp] methyl ester + NADP+ (R10120, EC 1.1.1.100). Catalysed by 3-oxoacyl-[acyl-carrier protein] reductase: K8P63_00675, K8P63_07590, fabG.
8) 3-Hydroxypimeloyl-[acp] methyl ester => Enoylpimeloyl-[acp] methyl ester. 3-Hydroxypimeloyl-[acp] methyl ester <=> Enoylpimeloyl-[acp] methyl ester + H2O (R10121, EC 4.2.1.59). Catalysed by 3-hydroxyacyl-[acyl-carrier-protein] dehydratase: fabZ.
9) Enoylpimeloyl-[acp] methyl ester => Pimeloyl-[acyl-carrier protein] methyl ester. Enoylpimeloyl-[acp] methyl ester + NADPH + H+ <=> Pimeloyl-[acyl-carrier protein] methyl ester + NADP+ (R10122, EC 1.3.1.10). Catalysed by enoyl-[acyl-carrier protein] reductase I: fabI.
10) Pimeloyl-[acyl-carrier protein] methyl ester => Pimeloyl-[acyl-carrier protein]. Reaction R09725.

Pyrimidine ribonucleotide biosynthesis, UMP => UDP/UTP,CDP/CTP (module M00052, complete in this genome):
1) UMP <=> UDP. ATP + UMP <=> ADP + UDP (R00158, EC 2.7.4.22). Catalysed by uridylate kinase: pyrH (K8P63_03910).
2) UDP <=> UTP. ATP + UDP <=> ADP + UTP (R00156, EC 2.7.4.6). Catalysed by nucleoside-diphosphate kinase: ndk (K8P63_02865).
3) UTP => CTP. ATP + UTP + Ammonia <=> ADP + Orthophosphate + CTP (R00571, EC 6.3.4.2). Catalysed by CTP synthase: K8P63_10020. Alternatively: ATP + UTP + L-Glutamine + H2O <=> ADP + Orthophosphate + CTP + L-Glutamate (R00573, EC 6.3.4.2). Catalysed by CTP synthase: K8P63_10020.
4) CTP <=> CDP. ATP + CDP <=> ADP + CTP (R00570, EC 2.7.4.6). Catalysed by nucleoside-diphosphate kinase: ndk.

NAD biosynthesis, aspartate => quinolinate => NAD (module M00115, complete in this genome):
1) L-Aspartate => Iminoaspartate. L-Aspartate + Oxygen <=> Iminoaspartate + Hydrogen peroxide (R00481, EC 1.4.3.16). Catalysed by L-aspartate oxidase: nadB (K8P63_04355).
2) Iminoaspartate => Quinolinate. Quinolinate + 2 H2O + Orthophosphate <=> Iminoaspartate + Glycerone phosphate (R04292, EC 2.5.1.72). Catalysed by quinolinate synthase: nadA (K8P63_13070).
3) Quinolinate => Nicotinate D-ribonucleotide. Nicotinate D-ribonucleotide + Diphosphate + CO2 <=> Quinolinate + 5-Phospho-alpha-D-ribose 1-diphosphate (R03348, EC 2.4.2.19). Catalysed by nicotinate-nucleotide pyrophosphorylase (carboxylating): nadC (K8P63_13065).
4) Nicotinate D-ribonucleotide => Deamino-NAD+. ATP + Nicotinate D-ribonucleotide <=> Diphosphate + Deamino-NAD+ (R03005, EC 2.7.7.18). Catalysed by nicotinate-nucleotide adenylyltransferase: K8P63_20040.
5) Deamino-NAD+ => NAD+. ATP + Deamino-NAD+ + L-Glutamine + H2O <=> AMP + Diphosphate + NAD+ + L-Glutamate (R00257, EC 6.3.5.1). Catalysed by NAD+ synthase (glutamine-hydrolysing): K8P63_04315.

Biotin biosynthesis, pimeloyl-ACP/CoA => biotin (module M00123, complete in this genome):
1) Pimeloyl-[acyl-carrier protein] => 8-Amino-7-oxononanoate. Pimeloyl-[acyl-carrier protein] + L-Alanine <=> 8-Amino-7-oxononanoate + Acyl-carrier protein + CO2 (R10124, EC 2.3.1.47). Catalysed by 8-amino-7-oxononanoate synthase: K8P63_19615.
2) New starting compound: Pimeloyl-CoA => 8-Amino-7-oxononanoate. Pimeloyl-CoA + L-Alanine <=> 8-Amino-7-oxononanoate + CoA + CO2 (R03210, EC 2.3.1.47). Catalysed by 8-amino-7-oxononanoate synthase: K8P63_19615.
3) 8-Amino-7-oxononanoate => 7,8-Diaminononanoate. S-Adenosyl-L-methionine + 8-Amino-7-oxononanoate <=> S-Adenosyl-4-methylthio-2-oxobutanoate + 7,8-Diaminononanoate (R03231, EC 2.6.1.62). Catalysed by adenosylmethionine---8-amino-7-oxononanoate aminotransferase: K8P63_19595.
4) 7,8-Diaminononanoate => Dethiobiotin. ATP + 7,8-Diaminononanoate + CO2 <=> ADP + Orthophosphate + Dethiobiotin (R03182, EC 6.3.3.3). Catalysed by dethiobiotin synthetase: bioD (K8P63_19600).
5) Dethiobiotin => Biotin. Dethiobiotin + Sulfur donor + 2 S-Adenosyl-L-methionine + 2 e- + 2 H+ <=> Biotin + 2 L-Methionine + 2 5'-Deoxyadenosine (R01078, EC 2.8.1.6). Catalysed by biotin synthase: bioB (K8P63_19630).

Adenine ribonucleotide biosynthesis, IMP => ADP,ATP (module M00049, complete in this genome):
1) IMP => N6-(1,2-Dicarboxyethyl)-AMP. GTP + IMP + L-Aspartate <=> GDP + Orthophosphate + N6-(1,2-Dicarboxyethyl)-AMP (R01135, EC 6.3.4.4). Catalysed by adenylosuccinate synthase: K8P63_17780.
2) N6-(1,2-Dicarboxyethyl)-AMP => AMP. N6-(1,2-Dicarboxyethyl)-AMP <=> Fumarate + AMP (R01083, EC 4.3.2.2). Catalysed by adenylosuccinate lyase: purB (K8P63_14210).
3) AMP => ADP. ATP + AMP <=> 2 ADP (R00127, EC 2.7.4.3). Catalysed by adenylate kinase: K8P63_19285.
4) ADP => ATP. ATP + NDP <=> ADP + Nucleoside triphosphate (R00331, EC 2.7.4.6). Catalysed by nucleoside-diphosphate kinase: ndk.

Lipoic acid biosynthesis, plants and bacteria, octanoyl-ACP => dihydrolipoyl-E2/H (module M00881, complete in this genome):
1) Octanoyl-[acp] => [Lipoyl-carrier protein E2]-N6-octanoyl-L-lysine. Octanoyl-[acp] + Lipoyl-carrier protein E2 <=> [Lipoyl-carrier protein E2]-N6-octanoyl-L-lysine + Acyl-carrier protein (R12427, EC 2.3.1.181). Catalysed by lipoyl(octanoyl) transferase: lipB (K8P63_02740).
2) [Lipoyl-carrier protein E2]-N6-octanoyl-L-lysine => Enzyme N6-(dihydrolipoyl)lysine. [Lipoyl-carrier protein E2]-N6-octanoyl-L-lysine + [Fe-S] cluster scaffold protein carrying a [4Fe-4S]2+ cluster + 2 S-Adenosyl-L-methionine + 2 Reduced [2Fe-2S] ferredoxin + 8 H+ <=> Enzyme N6-(dihydrolipoyl)lysine + [Fe-S] cluster scaffold protein + 2 Hydrogen sulfide + 4 Fe2+ + 2 L-Methionine + 2 5'-Deoxyadenosine + 2 Oxidized [2Fe-2S] ferredoxin (R12423, EC 2.8.1.8). Catalysed by lipoyl synthase: lipA (K8P63_10595).
3) From the substrate of step 1: Octanoyl-[acp] => [Glycine cleavage system H]-N6-octanoyl-L-lysine. Octanoyl-[acp] + Glycine cleavage system H <=> [Glycine cleavage system H]-N6-octanoyl-L-lysine + Acyl-carrier protein (R12428, EC 2.3.1.181). Catalysed by lipoyl(octanoyl) transferase: lipB.
4) [Glycine cleavage system H]-N6-octanoyl-L-lysine => Dihydrolipoylprotein. [Glycine cleavage system H]-N6-octanoyl-L-lysine + [Fe-S] cluster scaffold protein carrying a [4Fe-4S]2+ cluster + 2 S-Adenosyl-L-methionine + 2 Reduced [2Fe-2S] ferredoxin + 8 H+ <=> Dihydrolipoylprotein + [Fe-S] cluster scaffold protein + 2 Hydrogen sulfide + 4 Fe2+ + 2 L-Methionine + 2 5'-Deoxyadenosine + 2 Oxidized [2Fe-2S] ferredoxin (R12424, EC 2.8.1.8). Catalysed by lipoyl synthase: lipA.

Heme biosynthesis, plants and bacteria, glutamate => heme (module M00121, partly present):
1) L-Glutamate => L-Glutamyl-tRNA(Glu). tRNA(Glu) + L-Glutamate + ATP <=> L-Glutamyl-tRNA(Glu) + Diphosphate + AMP (R05578, EC 6.1.1.17). Catalysed by glutamyl-tRNA synthetase: K8P63_00915, gltX (K8P63_08800).
2) L-Glutamyl-tRNA(Glu) => (S)-4-Amino-5-oxopentanoate. Reaction R04109.
3) (S)-4-Amino-5-oxopentanoate => 5-Aminolevulinate. 5-Aminolevulinate <=> (S)-4-Amino-5-oxopentanoate (R02272, EC 5.4.3.8). Catalysed by glutamate-1-semialdehyde 2,1-aminomutase: K8P63_02370.
4) 5-Aminolevulinate => Porphobilinogen. 2 5-Aminolevulinate <=> Porphobilinogen + 2 H2O (R00036, EC 4.2.1.24). Catalysed by porphobilinogen synthase: hemB (K8P63_15305).
5) Porphobilinogen => Hydroxymethylbilane. 4 Porphobilinogen + H2O <=> Hydroxymethylbilane + 4 Ammonia (R00084, EC 2.5.1.61). Catalysed by hydroxymethylbilane synthase: hemC (K8P63_19145).
6) Hydroxymethylbilane => Uroporphyrinogen III. Hydroxymethylbilane <=> Uroporphyrinogen III + H2O (R03165, EC 4.2.1.75). Catalysed by uroporphyrinogen-III synthase: K8P63_19150.
7) Uroporphyrinogen III => Coproporphyrinogen III. Uroporphyrinogen III <=> Coproporphyrinogen III + 4 CO2 (R03197, EC 4.1.1.37). Catalysed by uroporphyrinogen decarboxylase: hemE (K8P63_20560).
8) Coproporphyrinogen III => Protoporphyrinogen IX. Coproporphyrinogen III + Oxygen <=> Protoporphyrinogen IX + 2 CO2 + 2 H2O (R03220, EC 1.3.3.3). Catalysed by coproporphyrinogen III oxidase: hemF (K8P63_02755). Alternatively: Coproporphyrinogen III + 2 S-Adenosyl-L-methionine <=> Protoporphyrinogen IX + 2 CO2 + 2 L-Methionine + 2 5'-Deoxyadenosine (R06895, EC 1.3.98.3). Catalysed by oxygen-independent coproporphyrinogen III oxidase: hemN (K8P63_07565).
9) Protoporphyrinogen IX => Protoporphyrin. Protoporphyrinogen IX + 3 Acceptor <=> Protoporphyrin + 3 Reduced acceptor (R12605, EC 1.3.99.-). Catalysed by protoporphyrinogen IX oxidase: K8P63_07360, K8P63_20565.
10) Protoporphyrin => Heme. Protoporphyrin + Fe2+ <=> Heme + 2 H+ (R00310, EC 4.98.1.1). Catalysed by protoporphyrin/coproporphyrin ferrochelatase: hemH (K8P63_17655).

Riboflavin biosynthesis, plants and bacteria, GTP => riboflavin/FMN/FAD (module M00125, partly present):
1) GTP => 2,5-Diamino-6-(5-phospho-D-ribosylamino)pyrimidin-4(3H)-one. GTP + 4 H2O <=> Formate + 2,5-Diamino-6-(5-phospho-D-ribosylamino)pyrimidin-4(3H)-one + 2 Orthophosphate (R00425, EC 3.5.4.25). Catalysed by GTP cyclohydrolase II: K8P63_03535, ribA (K8P63_20380); 3,4-dihydroxy 2-butanone 4-phosphate synthase / GTP cyclohydrolase II: ribB (K8P63_00935).
2) 2,5-Diamino-6-(5-phospho-D-ribosylamino)pyrimidin-4(3H)-one => 5-Amino-6-(5'-phosphoribosylamino)uracil. 2,5-Diamino-6-(5-phospho-D-ribosylamino)pyrimidin-4(3H)-one + H2O <=> 5-Amino-6-(5'-phosphoribosylamino)uracil + Ammonia (R03459, EC 3.5.4.26). Catalysed by diaminohydroxyphosphoribosylaminopyrimidine deaminase / 5-amino-6-(5-phosphoribosylamino)uracil reductase: ribD (K8P63_00925).
3) 5-Amino-6-(5'-phosphoribosylamino)uracil => 5-Amino-6-(5'-phospho-D-ribitylamino)uracil. 5-Amino-6-(5'-phospho-D-ribitylamino)uracil + NADP+ <=> 5-Amino-6-(5'-phosphoribosylamino)uracil + NADPH + H+ (R03458, EC 1.1.1.193). Catalysed by diaminohydroxyphosphoribosylaminopyrimidine deaminase / 5-amino-6-(5-phosphoribosylamino)uracil reductase: ribD.
4) 5-Amino-6-(5'-phospho-D-ribitylamino)uracil => 5-Amino-6-(1-D-ribitylamino)uracil. Reaction R07280.
5) New starting compound: D-Ribulose 5-phosphate => L-3,4-Dihydroxybutan-2-one 4-phosphate. D-Ribulose 5-phosphate <=> L-3,4-Dihydroxybutan-2-one 4-phosphate + Formate (R07281, EC 4.1.99.12). Catalysed by 3,4-dihydroxy 2-butanone 4-phosphate synthase / GTP cyclohydrolase II: ribB.
6) 5-Amino-6-(1-D-ribitylamino)uracil + L-3,4-Dihydroxybutan-2-one 4-phosphate => 6,7-Dimethyl-8-(D-ribityl)lumazine. 5-Amino-6-(1-D-ribitylamino)uracil + L-3,4-Dihydroxybutan-2-one 4-phosphate <=> 6,7-Dimethyl-8-(D-ribityl)lumazine + 2 H2O + Orthophosphate (R04457, EC 2.5.1.78). Catalysed by 6,7-dimethyl-8-ribityllumazine synthase: ribH (K8P63_00940).
7) 6,7-Dimethyl-8-(D-ribityl)lumazine => Riboflavin. 2 6,7-Dimethyl-8-(D-ribityl)lumazine <=> Riboflavin + 5-Amino-6-(1-D-ribitylamino)uracil (R00066, EC 2.5.1.9). Catalysed by riboflavin synthase: K8P63_00930.
8) Riboflavin => FMN. ATP + Riboflavin <=> ADP + FMN (R00549, EC 2.7.1.26). Catalysed by riboflavin kinase / FMN adenylyltransferase: K8P63_01345.
9) FMN => FAD. ATP + FMN <=> Diphosphate + FAD (R00161, EC 2.7.7.2). Catalysed by riboflavin kinase / FMN adenylyltransferase: K8P63_01345.

Siroheme biosynthesis, glutamyl-tRNA => siroheme (module M00846, partly present):
1) L-Glutamyl-tRNA(Glu) => (S)-4-Amino-5-oxopentanoate. Reaction R04109.
2) (S)-4-Amino-5-oxopentanoate => 5-Aminolevulinate. Reaction R02272 (K8P63_02370), as in step 3 of module M00121.
3) 5-Aminolevulinate => Porphobilinogen. Reaction R00036 (hemB), as in step 4 of module M00121.
4) Porphobilinogen => Hydroxymethylbilane. Reaction R00084 (hemC), as in step 5 of module M00121.
5) Hydroxymethylbilane => Uroporphyrinogen III. Reaction R03165 (K8P63_19150), as in step 6 of module M00121.
6) Uroporphyrinogen III => Precorrin 2. 2 S-Adenosyl-L-methionine + Uroporphyrinogen III <=> 2 S-Adenosyl-L-homocysteine + Precorrin 2 (R03194, EC 2.1.1.107). Catalysed by uroporphyrin-III C-methyltransferase / precorrin-2 dehydrogenase / sirohydrochlorin ferrochelatase: K8P63_14480; uroporphyrin-III C-methyltransferase: cobA (K8P63_08885), cobA (K8P63_16135).
7) Precorrin 2 => Sirohydrochlorin. Precorrin 2 + NAD+ <=> Sirohydrochlorin + NADH + H+ (R03947, EC 1.3.1.76). Catalysed by uroporphyrin-III C-methyltransferase / precorrin-2 dehydrogenase / sirohydrochlorin ferrochelatase: K8P63_14480.
8) Sirohydrochlorin => Siroheme. Siroheme + 2 H+ <=> Fe2+ + Sirohydrochlorin (R02864, EC 4.99.1.4). Catalysed by uroporphyrin-III C-methyltransferase / precorrin-2 dehydrogenase / sirohydrochlorin ferrochelatase: K8P63_14480.

De novo pyrimidine biosynthesis, glutamine (+ PRPP) => UMP (module M00051, partly present):
1) L-Glutamine => Carbamoyl phosphate. 2 ATP + L-Glutamine + HCO3- + H2O <=> 2 ADP + Orthophosphate + L-Glutamate + Carbamoyl phosphate (R00575, EC 6.3.5.5). Catalysed by carbamoyl-phosphate synthase large subunit: carB (K8P63_16200); carbamoyl-phosphate synthase small subunit: carA (K8P63_16210).
2) Carbamoyl phosphate => N-Carbamoyl-L-aspartate. Carbamoyl phosphate + L-Aspartate <=> Orthophosphate + N-Carbamoyl-L-aspartate (R01397, EC 2.1.3.2). Catalysed by aspartate carbamoyltransferase catalytic subunit: K8P63_01110.
3) N-Carbamoyl-L-aspartate => (S)-Dihydroorotate. (S)-Dihydroorotate + H2O <=> N-Carbamoyl-L-aspartate (R01993, EC 3.5.2.3). Catalysed by dihydroorotase: K8P63_00160, K8P63_01105.
4) (S)-Dihydroorotate => Orotate. (S)-Dihydroorotate + Quinone <=> Orotate + Hydroquinone (R01868, EC 1.3.5.2). Catalysed by dihydroorotate dehydrogenase: K8P63_20135.
5) Orotate + 5-Phospho-alpha-D-ribose 1-diphosphate => Orotidine 5'-phosphate. Orotidine 5'-phosphate + Diphosphate <=> Orotate + 5-Phospho-alpha-D-ribose 1-diphosphate (R01870, EC 2.4.2.10). Catalysed by orotate phosphoribosyltransferase: pyrE (K8P63_00480).
6) Orotidine 5'-phosphate => UMP. Orotidine 5'-phosphate <=> UMP + CO2 (R00965, EC 4.1.1.23). Catalysed by orotidine-5'-phosphate decarboxylase: pyrF (K8P63_11325).

Ubiquinone biosynthesis, prokaryotes, chorismate (+ polyprenyl-PP) => ubiquinol (module M00117, partly present):
1) Chorismate <=> 4-Hydroxybenzoate. Reaction R01302.
2) 4-Hydroxybenzoate + all-trans-Polyprenyl diphosphate => 4-Hydroxy-3-polyprenylbenzoate. all-trans-Polyprenyl diphosphate + 4-Hydroxybenzoate <=> 4-Hydroxy-3-polyprenylbenzoate + Diphosphate (R05000, EC 2.5.1.39). Catalysed by 4-hydroxybenzoate polyprenyltransferase: ubiA (K8P63_16785).
3) 4-Hydroxy-3-polyprenylbenzoate => 2-Polyprenylphenol. Reaction R04985.
4) 2-Polyprenylphenol => 2-Polyprenyl-6-hydroxyphenol. Reaction R08768.
5) 2-Polyprenyl-6-hydroxyphenol => 2-Polyprenyl-6-methoxyphenol. 2-Polyprenyl-6-hydroxyphenol + S-Adenosyl-L-methionine <=> 2-Polyprenyl-6-methoxyphenol + S-Adenosyl-L-homocysteine (R08769, EC 2.1.1.222). Catalysed by 2-polyprenyl-6-hydroxyphenyl methylase / 3-demethylubiquinone-9 3-methyltransferase: ubiG (K8P63_01480).
6) 2-Polyprenyl-6-methoxyphenol => 2-Methoxy-6-all-trans-polyprenyl-1,4-benzoquinol. 2-Polyprenyl-6-methoxyphenol + Oxygen <=> 2-Methoxy-6-all-trans-polyprenyl-1,4-benzoquinol + H2O (R12658, EC 1.14.13.-). Catalysed by 2-octaprenyl-6-methoxyphenol hydroxylase: K8P63_04330.
7) 2-Methoxy-6-all-trans-polyprenyl-1,4-benzoquinol => 5-Methoxy-2-methyl-3-(all-trans-polyprenyl)benzene-1,4-diol. S-Adenosyl-L-methionine + 2-Methoxy-6-all-trans-polyprenyl-1,4-benzoquinol <=> S-Adenosyl-L-homocysteine + 5-Methoxy-2-methyl-3-(all-trans-polyprenyl)benzene-1,4-diol (R09737, EC 2.1.1.201). Catalysed by demethylmenaquinone methyltransferase / 2-methoxy-6-polyprenyl-1,4-benzoquinol methylase: ubiE (K8P63_10170).
8) 5-Methoxy-2-methyl-3-(all-trans-polyprenyl)benzene-1,4-diol => 3-Demethylubiquinol. Reaction R12067.
9) 3-Demethylubiquinol => Ubiquinol. S-Adenosyl-L-methionine + 3-Demethylubiquinol <=> S-Adenosyl-L-homocysteine + Ubiquinol (R12657, EC 2.1.1.64). Catalysed by 2-polyprenyl-6-hydroxyphenyl methylase / 3-demethylubiquinone-9 3-methyltransferase: ubiG.

C1-unit interconversion, prokaryotes (module M00140, partly present):
1) Tetrahydrofolate => 5,10-Methylenetetrahydrofolate. 5,10-Methylenetetrahydrofolate + Glycine + H2O <=> Tetrahydrofolate + L-Serine (R00945, EC 2.1.2.1). Catalysed by glycine hydroxymethyltransferase: K8P63_19795.
2) 5,10-Methylenetetrahydrofolate <=> 5,10-Methenyltetrahydrofolate. 5,10-Methylenetetrahydrofolate + NADP+ <=> 5,10-Methenyltetrahydrofolate + NADPH (R01220, EC 1.5.1.5). Catalysed by methylenetetrahydrofolate dehydrogenase (NADP+) / methenyltetrahydrofolate cyclohydrolase: folD (K8P63_19690).
3) 5,10-Methenyltetrahydrofolate <=> 10-Formyltetrahydrofolate. 5,10-Methenyltetrahydrofolate + H2O <=> 10-Formyltetrahydrofolate + H+ (R01655, EC 3.5.4.9). Catalysed by methylenetetrahydrofolate dehydrogenase (NADP+) / methenyltetrahydrofolate cyclohydrolase: folD.
4) 10-Formyltetrahydrofolate => Tetrahydrofolate. Reaction R00943.

Coenzyme A biosynthesis, pantothenate => CoA (module M00120, partly present):
1) Pantothenate => D-4'-Phosphopantothenate. ATP + Pantothenate <=> ADP + D-4'-Phosphopantothenate (R03018, EC 2.7.1.33). Catalysed by type I pantothenate kinase: coaA (K8P63_13865).
2) D-4'-Phosphopantothenate => (R)-4'-Phosphopantothenoyl-L-cysteine. Reaction R04230 or R04231.
3) (R)-4'-Phosphopantothenoyl-L-cysteine => Pantetheine 4'-phosphate. Reaction R03269.
4) Pantetheine 4'-phosphate => Dephospho-CoA. ATP + Pantetheine 4'-phosphate <=> Diphosphate + Dephospho-CoA (R03035, EC 2.7.7.3). Catalysed by pantetheine-phosphate adenylyltransferase: coaD (K8P63_16910).
5) Dephospho-CoA => CoA. ATP + Dephospho-CoA <=> ADP + CoA (R00130, EC 2.7.1.24). Catalysed by dephospho-CoA kinase: coaE (K8P63_20540).

Thiamine biosynthesis, archaea, AIR (+ NAD+) => TMP/TPP (module M00896, partly present):
1) Glycine + NAD+ => ADP-5-ethyl-4-methylthiazole-2-carboxylate. Reaction R12026.
2) ADP-5-ethyl-4-methylthiazole-2-carboxylate => 2-(2-Carboxy-4-methylthiazol-5-yl)ethyl phosphate. Reaction R10711.
3) New starting compound: Aminoimidazole ribotide => 4-Amino-2-methyl-5-(phosphooxymethyl)pyrimidine. Aminoimidazole ribotide + S-Adenosyl-L-methionine <=> 4-Amino-2-methyl-5-(phosphooxymethyl)pyrimidine + 5'-Deoxyadenosine + L-Methionine + Formate + CO (R03472, EC 4.1.99.17). Catalysed by phosphomethylpyrimidine synthase: thiC (K8P63_19160).
4) 4-Amino-2-methyl-5-(phosphooxymethyl)pyrimidine => 4-Amino-5-hydroxymethyl-2-methylpyrimidine diphosphate. ATP + 4-Amino-2-methyl-5-(phosphooxymethyl)pyrimidine <=> ADP + 4-Amino-5-hydroxymethyl-2-methylpyrimidine diphosphate (R04509, EC 2.7.4.7). Catalysed by hydroxymethylpyrimidine/phosphomethylpyrimidine kinase: thiD (K8P63_13225).
5) 4-Amino-5-hydroxymethyl-2-methylpyrimidine diphosphate + 2-(2-Carboxy-4-methylthiazol-5-yl)ethyl phosphate => Thiamin monophosphate. Reaction R10712.
6) Thiamin monophosphate => Thiamin diphosphate. ATP + Thiamin monophosphate <=> ADP + Thiamin diphosphate (R00617, EC 2.7.4.16). Catalysed by thiamine-monophosphate kinase: thiL (K8P63_01860).

Further reactions:
  Hydrogenobyrinate a,c diamide => Cob(II)yrinate a,c diamide. Hydrogenobyrinate a,c diamide + Cobalt ion + ATP + H2O <=> Cob(II)yrinate a,c diamide + Orthophosphate + ADP + H+ (R05227, EC 6.6.1.2). Catalysed by cobaltochelatase CobS: cobS (K8P63_19490); cobaltochelatase CobT: cobT (K8P63_19500).
  1-Deoxy-D-xylulose 5-phosphate + Iminoglycine + Thiocarboxy-[sulfur-carrier protein] => 2-[(2R,5Z)-2-Carboxy-4-methylthiazol-5(2H)-ylidene]ethyl phosphate. 1-Deoxy-D-xylulose 5-phosphate + Iminoglycine + Thiocarboxy-[sulfur-carrier protein] <=> 2-[(2R,5Z)-2-Carboxy-4-methylthiazol-5(2H)-ylidene]ethyl phosphate + Sulfur-carrier protein + 2 H2O (R10247, EC 2.8.1.10). Catalysed by thiazole synthase: thiS (K8P63_02470).
  Demethylmenaquinol => Menaquinol. Demethylmenaquinol + S-Adenosyl-L-methionine <=> Menaquinol + S-Adenosyl-L-homocysteine (R09736, EC 2.1.1.163). Catalysed by demethylmenaquinone methyltransferase / 2-methoxy-6-polyprenyl-1,4-benzoquinol methylase: ubiE.
  Cob(II)yrinate a,c diamide => Adenosyl cobyrinate a,c diamide. 2 ATP + 2 Cob(II)yrinate a,c diamide + [Reduced NADPH---hemoprotein reductase] <=> 2 Triphosphate + 2 Adenosyl cobyrinate a,c diamide + [Oxidized NADPH---hemoprotein reductase] (R12184, EC 2.5.1.17). Catalysed by cob(I)alamin adenosyltransferase: K8P63_01205.
  Coproporphyrin III => Fe-coproporphyrin III. Fe-coproporphyrin III + 2 H+ <=> Coproporphyrin III + Fe2+ (R11329, EC 4.99.1.9). Catalysed by protoporphyrin/coproporphyrin ferrochelatase: hemH.
  3-Hydroxy-L-kynurenine => 3-Hydroxyanthranilate. 3-Hydroxy-L-kynurenine + H2O <=> 3-Hydroxyanthranilate + L-Alanine (R02668, EC 3.7.1.3). Catalysed by kynureninase: kynU (K8P63_09125).
  Glycine => 5-Aminolevulinate. Succinyl-CoA + Glycine <=> 5-Aminolevulinate + CoA + CO2 (R00830, EC 2.3.1.37). Catalysed by 5-aminolevulinate synthase: hemA (K8P63_09870).
  7,8-Dihydroneopterin => 6-(Hydroxymethyl)-7,8-dihydropterin. 7,8-Dihydroneopterin <=> Glycolaldehyde + 6-(Hydroxymethyl)-7,8-dihydropterin (R03504, EC 4.1.2.25). Catalysed by 7,8-dihydroneopterin aldolase/epimerase/oxygenase: K8P63_11095.
  6-(Hydroxymethyl)-7,8-dihydropterin => Dihydropteroate. 6-(Hydroxymethyl)-7,8-dihydropterin + 4-Aminobenzoate <=> Dihydropteroate + H2O (R03066, EC 2.5.1.15). Catalysed by dihydropteroate synthase: folP (K8P63_01695).
  6-Hydroxymethyl-7,8-dihydropterin diphosphate => Dihydropteroate. 6-Hydroxymethyl-7,8-dihydropterin diphosphate + 4-Aminobenzoate <=> Diphosphate + Dihydropteroate (R03067, EC 2.5.1.15). Catalysed by dihydropteroate synthase: folP.
  D-Glucose 1-phosphate => UDP-glucose. UTP + D-Glucose 1-phosphate <=> Diphosphate + UDP-glucose (R00289, EC 2.7.7.9). Catalysed by UTP--glucose-1-phosphate uridylyltransferase: galU (K8P63_14485).
  beta-D-Glucuronoside => D-Glucuronate. H2O + beta-D-Glucuronoside <=> D-Glucuronate + Alcohol (R01478, EC 3.2.1.31). Catalysed by beta-glucuronidase: K8P63_18660.
  L-Gulonate => L-Gulono-1,4-lactone. L-Gulono-1,4-lactone + H2O <=> L-Gulonate (R02933, EC 3.1.1.17). Catalysed by gluconolactonase: K8P63_16045.
  O-Phospho-4-hydroxy-L-threonine => 2-Amino-3-oxo-4-phosphonooxybutyrate. O-Phospho-4-hydroxy-L-threonine + NAD+ <=> 2-Amino-3-oxo-4-phosphonooxybutyrate + NADH + H+ (R05681, EC 1.1.1.262). Catalysed by 4-hydroxythreonine-4-phosphate dehydrogenase: pdxA (K8P63_11045).
  2-Amino-3-oxo-4-phosphonooxybutyrate => 3-Amino-2-oxopropyl phosphate. 2-Amino-3-oxo-4-phosphonooxybutyrate <=> 3-Amino-2-oxopropyl phosphate + CO2 (R07406, EC 1.1.1.262). Catalysed by 4-hydroxythreonine-4-phosphate dehydrogenase: pdxA.
  Pyridoxine phosphate => Pyridoxal phosphate. Pyridoxine phosphate + Oxygen <=> Hydrogen peroxide + Pyridoxal phosphate (R00278, EC 1.4.3.5). Catalysed by pyridoxamine 5'-phosphate oxidase: pdxH (K8P63_01225).
  L-Valine <=> 3-Methyl-2-oxobutanoic acid. L-Valine + 2-Oxoglutarate <=> 3-Methyl-2-oxobutanoic acid + L-Glutamate (R01214, EC 2.6.1.42). Catalysed by branched-chain amino acid aminotransferase: K8P63_18535.
  GTP => (8S)-3',8-Cyclo-7,8-dihydroguanosine 5'-triphosphate. GTP + S-Adenosyl-L-methionine + Reduced acceptor <=> (8S)-3',8-Cyclo-7,8-dihydroguanosine 5'-triphosphate + 5'-Deoxyadenosine + L-Methionine + Acceptor (R09394, EC 4.1.99.22). Catalysed by GTP 3',8-cyclase: moaA (K8P63_09995).
  (8S)-3',8-Cyclo-7,8-dihydroguanosine 5'-triphosphate => Precursor Z. (8S)-3',8-Cyclo-7,8-dihydroguanosine 5'-triphosphate + H2O <=> Precursor Z + Diphosphate (R11372, EC 4.6.1.17). Catalysed by cyclic pyranopterin monophosphate synthase: moaC (K8P63_03820).
  Molybdopterin => Adenylated molybdopterin. ATP + Molybdopterin <=> Diphosphate + Adenylated molybdopterin (R09726, EC 2.7.7.75). Catalysed by molybdopterin adenylyltransferase: moaB (K8P63_08925).
  8-Amino-7-(carboxyamino)nonanoate => Dethiobiotin. 8-Amino-7-(carboxyamino)nonanoate + ATP <=> Dethiobiotin + ADP + Orthophosphate (R12934, EC 6.3.3.3). Catalysed by dethiobiotin synthetase: bioD.
  gamma-L-Glutamyl-L-cysteine => Glutathione. ATP + gamma-L-Glutamyl-L-cysteine + Glycine <=> ADP + Orthophosphate + Glutathione (R00497, EC 6.3.2.3). Catalysed by glutathione synthase: gshB (K8P63_09005).
  7,8-Dihydroneopterin 3'-triphosphate => 7,8-Dihydroneopterin. 7,8-Dihydroneopterin 3'-triphosphate + 3 H2O <=> 7,8-Dihydroneopterin + 3 Orthophosphate (R04620, EC 3.1.3.1). Catalysed by alkaline phosphatase D: K8P63_19920.
  Chorismate => 4-Amino-4-deoxychorismate. Chorismate + L-Glutamine <=> 4-Amino-4-deoxychorismate + L-Glutamate (R01716, EC 2.6.1.85). Catalysed by para-aminobenzoate synthetase / 4-amino-4-deoxychorismate lyase: pabB (K8P63_11345).
  4-Amino-4-deoxychorismate => 4-Aminobenzoate. 4-Amino-4-deoxychorismate <=> 4-Aminobenzoate + Pyruvate (R05553, EC 4.1.3.38). Catalysed by para-aminobenzoate synthetase / 4-amino-4-deoxychorismate lyase: pabB.
  Phylloquinone => Phylloquinol. Phylloquinone + NADH + H+ <=> Phylloquinol + NAD+ (R03816, EC 1.6.5.2). Catalysed by NAD(P)H dehydrogenase (quinone): wrbA (K8P63_01275).
  Heme => Heme O. Heme + H2O + trans,trans-Farnesyl diphosphate <=> Heme O + Diphosphate (R07411, EC 2.5.1.141). Catalysed by heme o synthase: K8P63_00495.
  Heme O => Heme A. Heme O + H2O + 2 Acceptor <=> Heme A + 2 Reduced acceptor (R07412, EC 1.17.99.9). Catalysed by heme a synthase: K8P63_14595.
  GTP => 7,8-Dihydroneopterin 3'-triphosphate. GTP + H2O <=> 7,8-Dihydroneopterin 3'-triphosphate + Formate (R00424, EC 3.5.4.16). Catalysed by GTP cyclohydrolase IA: folE (K8P63_17365).
  Menaquinone => Menaquinol. Menaquinone + H+ + NADH <=> Menaquinol + NAD+ (R02964, EC 1.6.5.2). Catalysed by NAD(P)H dehydrogenase (quinone): wrbA.
  NAD+ => NADP+. ATP + NAD+ <=> ADP + NADP+ (R00104, EC 2.7.1.23). Catalysed by NAD+ kinase: K8P63_09990.
  4-Amino-5-hydroxymethyl-2-methylpyrimidine => 4-Amino-2-methyl-5-(phosphooxymethyl)pyrimidine. ATP + 4-Amino-5-hydroxymethyl-2-methylpyrimidine <=> ADP + 4-Amino-2-methyl-5-(phosphooxymethyl)pyrimidine (R03471, EC 2.7.1.49). Catalysed by hydroxymethylpyrimidine/phosphomethylpyrimidine kinase: thiD.
  Enzyme N6-(dihydrolipoyl)lysine <=> Enzyme N6-(lipoyl)lysine. Enzyme N6-(dihydrolipoyl)lysine + NAD+ <=> Enzyme N6-(lipoyl)lysine + NADH + H+ (R07618, EC 1.8.1.4). Catalysed by dihydrolipoyl dehydrogenase: K8P63_06160, lpdA (K8P63_07675), lpdA (K8P63_19455).
  L-Methionine => S-Adenosyl-L-methionine. Orthophosphate + Diphosphate + S-Adenosyl-L-methionine <=> ATP + L-Methionine + H2O (R00177, EC 2.5.1.6). Catalysed by S-adenosylmethionine synthetase: metK (K8P63_01835).
  Cob(I)alamin => Cobamide coenzyme. ATP + Cob(I)alamin <=> Triphosphate + Cobamide coenzyme (R01492, EC 2.5.1.17). Catalysed by cob(I)alamin adenosyltransferase: K8P63_01205.

Other genes on the map:
  folK (K8P63_19865): 2-amino-4-hydroxy-6-hydroxymethyldihydropteridine diphosphokinase [K00950; EC 2.7.6.3]

Modules complete in this genome:
  Adenine ribonucleotide biosynthesis, IMP => ADP,ATP (M00049)
  Pyrimidine ribonucleotide biosynthesis, UMP => UDP/UTP,CDP/CTP (M00052)
  NAD biosynthesis, aspartate => quinolinate => NAD (M00115)
  Biotin biosynthesis, pimeloyl-ACP/CoA => biotin (M00123)
  Pimeloyl-ACP biosynthesis, BioC-BioH pathway, malonyl-ACP => pimeloyl-ACP (M00572)
  Lipoic acid biosynthesis, plants and bacteria, octanoyl-ACP => dihydrolipoyl-E2/H (M00881)
